Miscellaneous in Salmonella enterica subsp enterica serovar Newport str SH111077
Subsystem of AGORA2 Salmonella enterica subsp enterica serovar Newport str SH111077, a genome-scale metabolic model of Salmonella enterica subsp enterica serovar Newport str SH111077, version 2.01. It holds 17 reactions and 28 genes.

1. ADP:alpha-D-aldose-1-phosphate adenylyltransferase (AAPAT)
   ADP + beta-L-Aldose 1-phosphate <-> ADP-aldose + phosphate  (cytosol)
   Genes: WP_001092268.1

2. Amide hydrolase (AMDH)
   Amide + H2O <-> R total + Ammonium  (cytosol)
   Genes: G206_RS41570 or WP_000800208.1

3. cyclic 2,3-diphosphoglycerate synthase (CSDPGS)
   2,3-bisphosphonato-D-glycerate(5-) + ATP + H+ <-> ADP + Cyclic 2,3-bisphospho-D-glycerate + phosphate  (cytosol)
   Genes: WP_001219244.1 or G206_RS33980

4. D-Glyceraldehyde 3-phosphate phosphatase (GLYALDPP)
   L-arginine + Glyceraldehyde 3-phosphate <-> H+ + L-N2-(2-Carboxyethyl)arginine + phosphate  (cytosol)
   Genes: G206_RS28875 or WP_000357288.1

5. Carboxylic Acid Dissociation (H2CO3D), EC 4.2.1.1
   CO2 + H2O <-> H+ + Bicarbonate  (cytosol)
   Genes: G206_RS42780 or WP_000651591.1

6. Peptidylproline Cis-Trans-Isomerase (HMR_9492), EC 5.2.1.8
   Peptidylproline-(Omega=0) <-> Peptidylproline-(Omega=180)  (cytosol)
   Genes: WP_000969434.1 or WP_000861341.1

7. Aminoacyl-tRNA Aminoacylhydrolase (HMR_9522), EC 3.1.1.29
   N-Substituted-Aminoacyl-tRNA + H2O -> N-Substituted-Amino-Acid + tRNA  (cytosol)
   Genes: G206_RS44785

8. S-Adenosyl-L-Methionine:2- (3-Carboxy-3-Aminopropyl)-L-Histidine Methyltransferase (HMR_9549), EC 2.1.1.98
   Peptide-2-[3-Carboxy-3-(Methylammonio)Propyl]-L-Histidine + S-Adenosyl-L-homocysteine + H+ <-> Peptide-2-(3-Carboxy-3-Aminopropyl)-L-Histidine + S-Adenosyl-L-methionine  (cytosol)
   Genes: WP_000068738.1

9. 2-Oxo-acid carboxy-lyase (OACL)
   2-Oxocarboxylate + H+ <-> Aldehyde + CO2  (cytosol)
   Genes: G206_RS37755

10. primary_alcohol:NAD+ oxidoreductase (POHNADOR)
   Primary alcohol + NAD+ <-> Aldehyde + H+ + NADH  (cytosol)
   Genes: G206_RS29620 or WP_000152557.1 or G206_RS25460 or G206_RS26340

11. alcohol:NAD+ oxidoreductase (OHNADOR)
   2-Hydroxymethylnaphthalene + NAD+ <-> 2-Naphthaldehyde + H+ + NADH  (cytosol)
   Genes: G206_RS29620 or G206_RS25460 or WP_000152557.1 or G206_RS26340

12. alcohol:NAD+ oxidoreductase (OHOR)
   1-Hydroxymethylnaphthalene + NAD+ <-> 1-Naphthaldehyde + H+ + NADH  (cytosol)
   Genes: G206_RS29620 or G206_RS25460 or WP_000152557.1 or G206_RS26340

13. Orthophosphoric-monoester phosphohydrolase (alkaline optimum) (OPMEPH)
   H2O + Phosphate monoester <-> H+ + alcohol + phosphate  (cytosol)
   Genes: WP_000217910.1 or WP_031606651.1 or WP_000985570.1

14. NAD+:peptide-diphthamide N-(ADP-D-ribosyl)transferase (PDT)
   NAD+ + Peptide diphthamide <-> H+ + Nicotinamide + Peptide N-(ADP-D-ribosyl)diphthamide  (cytosol)
   Genes: G206_RS30225 or WP_000477838.1

15. [Acetyl-CoA carboxylase] phosphate phosphohydrolase (PPH)
   [Acetyl-CoA carboxylase] phosphate + H2O <-> [Acetyl-CoA carboxylase] + H+ + phosphate  (cytosol)
   Genes: WP_000482224.1

16. Peroxidase (Multiple Substrates) (PRDX), EC 1.11.1.21, 1.11.1.6, 1.11.1.7
   Hydrogen peroxide + methanol -> formaldehyde + 2 H2O  (cytosol)
   Genes: (G206_RS41635 or G206_RS35150 or WP_000019102.1) or (G206_RS41635 or WP_000244731.1)

17. Secondary_alcohol:NAD+ oxidoreductase (SOHOR)
   Secondary alcohol + NAD+ <-> H+ + Ketone + NADH  (cytosol)
   Genes: G206_RS29620 or WP_000152557.1 or G206_RS25460 or G206_RS26340